Cofactor and Prosthetic Group Biosynthesis in Klebsiella pneumoniae subsp. pneumoniae MGH 78578
Subsystem of KP (mendessoares/MMinte), a genome-scale metabolic model of Klebsiella pneumoniae subsp. pneumoniae MGH 78578. It holds 160 reactions and 143 genes.
The model file names no subsystems; reactions are grouped by the subsystem or pathway that their identifiers have in BiGG, VMH, KEGG or MetaCyc, so a group may be only a fragment of its pathway.

reaction | equation | compartment | EC | gene rule | PMID
ACPS1: acyl-carrier protein synthase | Apoprotein + Coenzyme A => ACP + H+ + Adenosine 3',5'-bisphosphate | cytosol | 2.7.8.7 | KPN_02888 | -
ADCS: 4-amino-4-deoxychorismate synthase | Chorismate + gln-L => 4-amino-4-deoxychorismate + glu-L | cytosol | 2.6.1.85 | KPN_02328 and KPN_03746 | -
ADCL: 4-aminobenzoate synthase | 4-amino-4-deoxychorismate => 4-Aminobenzoate + H+ + Pyruvate | cytosol | 4.1.3.38 | KPN_01094 | -
DHPS2: dihydropteroate synthase | 4-Aminobenzoate + 6-hydroxymethyl-dihydropterin pyrophosphate => Dihydropteroate + Diphosphate | cytosol | 2.5.1.15 | KPN_03587 | -
DHFS: dihydrofolate synthase | ATP C10H12N5O13P3 + Dihydropteroate + glu-L => ADP C10H12N5O10P2 + 7,8-Dihydrofolate + H+ + Phosphate | cytosol | 6.3.2.12, 6.3.2.17 | KPN_02705 | -
DHFR: dihydrofolate reductase | 7,8-Dihydrofolate + H+ + Nicotinamide adenine dinucleotide phosphate - reduced <=> Nicotinamide adenine dinucleotide phosphate + 5,6,7,8-Tetrahydrofolate | cytosol | 1.5.1.3 | KPN_00045 or KPN_01523 | -
DXPS: 1-deoxy-D-xylulose 5-phosphate synthase | Glyceraldehyde 3-phosphate + H+ + Pyruvate => CO2 + 1-deoxy-D-xylulose 5-phosphate | cytosol | 2.2.1.7 | KPN_00372 | -
DXPRIi: 1-deoxy-D-xylulose reductoisomerase | 1-deoxy-D-xylulose 5-phosphate + H+ + Nicotinamide adenine dinucleotide phosphate - reduced => 2-C-methyl-D-erythritol 4-phosphate + Nicotinamide adenine dinucleotide phosphate | cytosol | 1.1.1.267 | KPN_00186 | -
MEPCT: 2-C-methyl-D-erythritol 4-phosphate cytidylyltransferase | 2-C-methyl-D-erythritol 4-phosphate + CTP C9H12N3O14P3 + H+ => 4-(cytidine 5'-diphospho)-2-C-methyl-D-erythritol + Diphosphate | cytosol | 2.7.7.60 | KPN_03109 | -
CDPMEK: 4-(cytidine 5'-diphospho)-2-C-methyl-D-erythritol kinase | 4-(cytidine 5'-diphospho)-2-C-methyl-D-erythritol + ATP C10H12N5O13P3 => 2-phospho-4-(cytidine 5'-diphospho)-2-C-methyl-D-erythritol + ADP C10H12N5O10P2 + H+ | cytosol | 2.7.1.148 | KPN_02237 | -
MECDPS: 2-C-methyl-D-erythritol 2,4-cyclodiphosphate synthase | 2-phospho-4-(cytidine 5'-diphospho)-2-C-methyl-D-erythritol => 2-C-methyl-D-erythritol 2,4-cyclodiphosphate + CMP C9H12N3O8P | cytosol | 4.6.1.12 | KPN_03108 | -
MECDPDH2: 2C-methyl-D-erythritol 2,4 cyclodiphosphate dehydratase | 2-C-methyl-D-erythritol 2,4-cyclodiphosphate + Nicotinamide adenine dinucleotide - reduced => 1-hydroxy-2-methyl-2-(E)-butenyl 4-diphosphate + H2O + Nicotinamide adenine dinucleotide | cytosol | - | KPN_02845 | -
DMPPS: 1-hydroxy-2-methyl-2-(E)-butenyl 4-diphosphate reductase (dmpp) | 1-hydroxy-2-methyl-2-(E)-butenyl 4-diphosphate + H+ + Nicotinamide adenine dinucleotide - reduced => Dimethylallyl diphosphate + H2O + Nicotinamide adenine dinucleotide | cytosol | 1.17.1.2 | KPN_00024 | -
DMATT: dimethylallyltranstransferase | Dimethylallyl diphosphate + Isopentenyl diphosphate => Geranyl diphosphate + Diphosphate | cytosol | 2.5.1.1 | KPN_00373 | -
GRTT: geranyltranstransferase | Geranyl diphosphate + Isopentenyl diphosphate => Farnesyl diphosphate + Diphosphate | cytosol | 2.5.1.10 | KPN_00373 | -
HEMEOS: Heme O synthase | Farnesyl diphosphate + H2O + Protoheme C34H30FeN4O4 => Heme O C49H56FeN4O5 + Diphosphate | cytosol | 2.5.1.- | KPN_00390 | -
OCTDPS: Octaprenyl pyrophosphate synthase | Farnesyl diphosphate + 5 Isopentenyl diphosphate => All-trans-Octaprenyl diphosphate + 5 Diphosphate | cytosol | 2.5.1.90 | KPN_03597 | -
DHNAOT4: 1,4-dihydroxy-2-naphthoate octaprenyltransferase | 1,4-Dihydroxy-2-naphthoate + H+ + All-trans-Octaprenyl diphosphate => 2-Demethylmenaquinol 8 + CO2 + Diphosphate | cytosol | 2.5.1.74 | KPN_04225 | -
AMMQLT8: S-adenosylmethione:2-demthylmenaquinole methyltransferase (menaquinone 8) | 2-Demethylmenaquinol 8 + S-Adenosyl-L-methionine => S-Adenosyl-L-homocysteine + H+ + Menaquinol 8 | cytosol | 2.1.1.163 | KPN_04329 | -
HBZOPT: Hydroxybenzoate octaprenyltransferase | 4-Hydroxybenzoate + All-trans-Octaprenyl diphosphate => 3-Octaprenyl-4-hydroxybenzoate + Diphosphate | cytosol | 2.5.1.39 | KPN_04428 | -
OPHBDC: Octaprenyl-hydroxybenzoate decarboxylase | 3-Octaprenyl-4-hydroxybenzoate + H+ => 2-Octaprenylphenol + CO2 | cytosol | 4.1.1.98 | KPN_02701 or KPN_04337 | -
OPHHX: 2-Octaprenylphenol hydroxylase | 2-Octaprenylphenol + 0.5 O2 => 2-Octaprenyl-6-hydroxyphenol | cytosol | - | KPN_04331 | -
OHPHM: 2-octaprenyl-6-hydroxyphenol methylase | 2-Octaprenyl-6-hydroxyphenol + S-Adenosyl-L-methionine => 2-Octaprenyl-6-methoxyphenol + S-Adenosyl-L-homocysteine + H+ | cytosol | 2.1.1.222 | KPN_02641 | -
OMPHHX: 2-octaprenyl-6-methoxyphenol hydroxylase | 2-Octaprenyl-6-methoxyphenol + 0.5 O2 => 2-Octaprenyl-6-methoxy-1,4-benzoquinol | cytosol | - | KPN_03343 | -
OMBZLM: 2-Octaprenyl-6-methoxy-benzoquinol methylase | 2-Octaprenyl-6-methoxy-1,4-benzoquinol + S-Adenosyl-L-methionine => 2-Octaprenyl-3-methyl-6-methoxy- 1,4-benzoquinol + S-Adenosyl-L-homocysteine + H+ | cytosol | 2.1.1.201 | KPN_04329 | -
OMMBLHX: 2-Octaprenyl-3-methyl-6-methoxy-1,4-benzoquinol hydroxylase | 2-Octaprenyl-3-methyl-6-methoxy- 1,4-benzoquinol + 0.5 O2 => 2-Octaprenyl-3-methyl-5-hydroxy-6-methoxy-1,4-benzoquinol | cytosol | - | KPN_00687 | -
DMQMT: 3-Dimethylubiquinonol 3-methyltransferase | 2-Octaprenyl-3-methyl-5-hydroxy-6-methoxy-1,4-benzoquinol + S-Adenosyl-L-methionine => S-Adenosyl-L-homocysteine + H+ + Ubiquinol-8 | cytosol | 2.1.1.64 | KPN_02641 | -
OPHHX3: 2-Octaprenylphenol hydroxylase (anaerobic) | 2-Octaprenylphenol + 2 ATP C10H12N5O13P3 + 3 H2O + Nicotinamide adenine dinucleotide => 2-Octaprenyl-6-hydroxyphenol + 2 ADP C10H12N5O10P2 + 3 H+ + Nicotinamide adenine dinucleotide - reduced + 2 Phosphate | cytosol | - | - | -
UDCPDPS: Undecaprenyl diphosphate synthase | Farnesyl diphosphate + 8 Isopentenyl diphosphate => 8 Diphosphate + Undecaprenyl diphosphate | cytosol | 2.5.1, 2.5.1.31, 2.5.1. | KPN_00187 | -
IPDDI: isopentenyl-diphosphate D-isomerase | Isopentenyl diphosphate <=> Dimethylallyl diphosphate | cytosol | 5.3.3.2 | KPN_03317 | -
IPDPS: 1-hydroxy-2-methyl-2-(E)-butenyl 4-diphosphate reductase (ipdp) | 1-hydroxy-2-methyl-2-(E)-butenyl 4-diphosphate + H+ + Nicotinamide adenine dinucleotide - reduced => H2O + Isopentenyl diphosphate + Nicotinamide adenine dinucleotide | cytosol | 1.17.1.2 | KPN_00024 | -
PDX5PS: Pyridoxine 5'-phosphate synthase | 1-deoxy-D-xylulose 5-phosphate + Nicotinamide adenine dinucleotide + O-Phospho-4-hydroxy-L-threonine => CO2 + 2 H2O + H+ + Nicotinamide adenine dinucleotide - reduced + Pyridoxine 5'-phosphate + Phosphate | cytosol | - | (KPN_02889 and KPN_00049) or KPN_01121 | -
PDX5PO2: pyridoxine 5'-phosphate oxidase (anaerboic | Nicotinamide adenine dinucleotide + Pyridoxine 5'-phosphate => H+ + Nicotinamide adenine dinucleotide - reduced + Pyridoxal 5'-phosphate | cytosol | - | - | -
ALATA_D2: D-alanine transaminase | ala-D + Pyridoxal 5'-phosphate => Pyridoxamine 5'-phosphate + Pyruvate | cytosol | - | KPN_00903 and KPN_02876 | -
HYPOE: hypothetical enyme | H2O + Pyridoxamine 5'-phosphate => Phosphate + Pyridoxamine | cytosol | 3.1.3.74 | - | -
PYDAMK: pyridoxamine kinase | ATP C10H12N5O13P3 + Pyridoxamine => ADP C10H12N5O10P2 + H+ + Pyridoxamine 5'-phosphate | cytosol | 2.7.1.35 | KPN_02766 | -
PYAM5PO: pyridoxamine 5'-phosphate oxidase | H2O + O2 + Pyridoxamine 5'-phosphate => Hydrogen peroxide + Ammonium + Pyridoxal 5'-phosphate | cytosol | 1.4.3.5 | KPN_01976 | -
ALATA_L2: alanine transaminase | ala-L + Pyridoxal 5'-phosphate => Pyridoxamine 5'-phosphate + Pyruvate | cytosol | - | KPN_00903 and KPN_02876 | -
PYDXPP: Pyridoxal 5-phosphate phosphatase | H2O + Pyridoxal 5'-phosphate => Phosphate + Pyridoxal | cytosol | 3.1.3.74 | - | -
PYDXK: pyridoxal kinase | ATP C10H12N5O13P3 + Pyridoxal => ADP C10H12N5O10P2 + H+ + Pyridoxal 5'-phosphate | cytosol | 2.7.1.35 | KPN_02766 or KPN_01974 | -
PDX5POi: pyridoxine 5'-phosphate oxidase | O2 + Pyridoxine 5'-phosphate => Hydrogen peroxide + Pyridoxal 5'-phosphate | cytosol | 1.4.3.5 | KPN_01976 | -
PDXPP: Pyridoxine 5-phosphate phosphatase | H2O + Pyridoxine 5'-phosphate => Phosphate + Pyridoxine | cytosol | 3.1.3.74 | - | -
PYDXNK: pyridoxine kinase | ATP C10H12N5O13P3 + Pyridoxine => ADP C10H12N5O10P2 + H+ + Pyridoxine 5'-phosphate | cytosol | 2.7.1.35 | KPN_02766 | -
THZPSN: thiazole phosphate synthesis | ATP C10H12N5O13P3 + cys-L + 1-deoxy-D-xylulose 5-phosphate + tyr-L => 4-Hydroxy-benzyl alcohol + 4-Methyl-5-(2-phosphoethyl)-thiazole + ala-L + AMP C10H12N5O7P + CO2 + H2O + H+ + Diphosphate | cytosol | - | KPN_00369 or (KPN_00375 and KPN_02862 and KPN_04373 and KPN_04371 and KPN_04374 and KPN_04372) | -
TMPPP: thiamine-phosphate diphosphorylase | 2-Methyl-4-amino-5-hydroxymethylpyrimidine diphosphate + 4-Methyl-5-(2-phosphoethyl)-thiazole + H+ => Diphosphate + Thiamin monophosphate | cytosol | 2.5.1.3 | KPN_04375 | -
TMPK: thiamine-phosphate kinase | ATP C10H12N5O13P3 + Thiamin monophosphate => ADP C10H12N5O10P2 + Thiamine diphosphate | cytosol | 2.7.4.16 | KPN_00369 or KPN_00375 | -
OXGDC2: 2-oxoglutarate decarboxylase | 2-Oxoglutarate + H+ + Thiamine diphosphate => CO2 + Succinate semialdehyde-thiamin diphosphate anion | cytosol | 4.1.1.71 | KPN_02662 | -
SHCHCS2: 2-succinyl-6-hydroxy-2,4-cyclohexadiene 1-carboxylate synthase | Isochorismate + Succinate semialdehyde-thiamin diphosphate anion => 2-Succinyl-6-hydroxy-2,4-cyclohexadiene-1-carboxylate + Pyruvate + Thiamine diphosphate | cytosol | - | KPN_02662 | -
SUCBZS: O-succinylbenzoate-CoA synthase | 2-Succinyl-6-hydroxy-2,4-cyclohexadiene-1-carboxylate => H2O + O-Succinylbenzoate | cytosol | 4.2.1.113 | KPN_02659 | -
SUCBZL: o-succinylbenzoate-CoA ligase | ATP C10H12N5O13P3 + Coenzyme A + O-Succinylbenzoate => AMP C10H12N5O7P + Diphosphate + O-Succinylbenzoyl-CoA | cytosol | 6.2.1.26 | KPN_02658 | -
NPHS: naphthoate synthase | O-Succinylbenzoyl-CoA => Coenzyme A + 1,4-Dihydroxy-2-naphthoate | cytosol | 4.1.3.36 | KPN_02660 | -
TDP: thiamin pyrophosphatase | H2O + Thiamine diphosphate => H+ + Phosphate + Thiamin monophosphate | cytosol | 3.6.1, 3.6.1.-, 3.6.1.15 | KPN_01142 | -
AOXSr: 8-amino-7-oxononanoate synthase | ala-L + H+ + Pimeloyl-CoA <=> 8-Amino-7-oxononanoate + CO2 + Coenzyme A | cytosol | 2.3.1.47 | KPN_00801 | -
AMAOTr: adenosylmethionine-8-amino-7-oxononanoate transaminase | 8-Amino-7-oxononanoate + S-Adenosyl-L-methionine <=> S-Adenosyl-4-methylthio-2-oxobutanoate + 7,8-Diaminononanoate | cytosol | 2.6.1.62 | KPN_00799 | -
DBTS: dethiobiotin synthase | ATP C10H12N5O13P3 + CO2 + 7,8-Diaminononanoate => ADP C10H12N5O10P2 + Dethiobiotin + 3 H+ + Phosphate | cytosol | 6.3.3.3 | KPN_00803 | -
BTS4: Biotin synthase | S-Adenosyl-L-methionine + Dethiobiotin + Sulfur => Biotin + dad-5 + H+ + met-L | cytosol | 2.8.1.6 | KPN_00800 | -
5DOAN: 5'-deoxyadenosine nuclosidase | dad-5 + H2O => 5'-deoxyribose + Adenine | cytosol | - | KPN_00174 | -
GLUCYS: gamma-glutamylcysteine synthetase | ATP C10H12N5O13P3 + cys-L + glu-L => ADP C10H12N5O10P2 + Gamma-L-Glutamyl-L-cysteine + H+ + Phosphate | cytosol | 6.3.2.2 | KPN_03019 | -
GTHS: glutathione synthetase | ATP C10H12N5O13P3 + Gamma-L-Glutamyl-L-cysteine + Glycine => ADP C10H12N5O10P2 + Reduced glutathione + H+ + Phosphate | cytosol | 6.3.2.3 | KPN_03380 | -
GTHOr: glutathione oxidoreductase | Oxidized glutathione + H+ + Nicotinamide adenine dinucleotide phosphate - reduced <=> 2 Reduced glutathione + Nicotinamide adenine dinucleotide phosphate | cytosol | 1.8.1.7 | KPN_03866 | -
GLUTRS: Glutamyl-tRNA synthetase | ATP C10H12N5O13P3 + glu-L + TRNA (Glu) => AMP C10H12N5O7P + L-Glutamyl-tRNA(Glu) + Diphosphate | cytosol | 6.1.1, 6.1.1.17, 6.1.1.24 | KPN_02750 | -
GLUTRR: glutamyl-tRNA reductase | L-Glutamyl-tRNA(Glu) + H+ + Nicotinamide adenine dinucleotide phosphate - reduced => L-Glutamate 1-semialdehyde + Nicotinamide adenine dinucleotide phosphate + TRNA (Glu) | cytosol | 1.2.1.70 | KPN_02235 | -
G1SAT: glutamate-1-semialdehyde aminotransferase | L-Glutamate 1-semialdehyde <=> 5-Amino-4-oxopentanoate | cytosol | 5.4.3.8 | KPN_00169 | -
PPBNGS: porphobilinogen synthase | 2 5-Amino-4-oxopentanoate => 2 H2O + H+ + Porphobilinogen | cytosol | 4.2.1.24 | KPN_00316 | -
HMBS: hydroxymethylbilane synthase | H2O + 4 Porphobilinogen => Hydroxymethylbilane + 4 Ammonium | cytosol | 2.5.1.61, 4.3.1.8 | KPN_04304 | -
UPP3S: uroporphyrinogen-III synthase | Hydroxymethylbilane => H2O + Uroporphyrinogen III | cytosol | 4.2.1.75 | KPN_04303 | -
UPP3MT: uroporphyrinogen methyltransferase | 2 S-Adenosyl-L-methionine + Uroporphyrinogen III => 2 S-Adenosyl-L-homocysteine + Dihydrosirohydrochlorin + H+ | cytosol | 2.1.1.107 | KPN_04302 or KPN_03754 | -
SHCHD2: sirohydrochlorin dehydrogenase (NAD) | Dihydrosirohydrochlorin + Nicotinamide adenine dinucleotide => H+ + Nicotinamide adenine dinucleotide - reduced + Sirohydrochlorin | cytosol | 1.3.1.76 | KPN_03754 | -
SHCHF: sirohydrochlorin ferrochetalase | Fe2+ + Sirohydrochlorin => 3 H+ + Siroheme C42H36FeN4O16 | cytosol | 4.99.1.4 | KPN_03754 | -
UPPDC1: uroporphyrinogen decarboxylase (uroporphyrinogen III) | 4 H+ + Uroporphyrinogen III => 4 CO2 + Coproporphyrinogen III | cytosol | 4.1.1.37 | KPN_04379 | -
CPPPGO: coproporphyrinogen oxidase (O2 required) | Coproporphyrinogen III + 2 H+ + O2 => 2 CO2 + 2 H2O + Protoporphyrinogen IX | cytosol | 1.3.3.3 | KPN_02779 | -
PPPGO: protoporphyrinogen oxidase (aerobic) | 1.5 O2 + Protoporphyrinogen IX => 3 H2O + Protoporphyrin | cytosol | 1.3.3.4 | KPN_04344 | -
FCLT: Ferrochelatase | Fe2+ + Protoporphyrin => 2 H+ + Protoheme C34H30FeN4O4 | cytosol | 4.99.1.1 | - | -
PPPGO3: protoporphyrinogen oxidase (anaerobic) | 3 Fumarate + Protoporphyrinogen IX => Protoporphyrin + 3 Succinate | cytosol | 1.3.3.4 | KPN_04344 | -
CPPPGO2: Oxygen Independent coproporphyrinogen-III oxidase | 2 S-Adenosyl-L-methionine + Coproporphyrinogen III => 2 CO2 + 2 dad-5 + 2 met-L + Protoporphyrinogen IX | cytosol | 1.3.98.3, 1.3.99.22 | KPN_04175 or KPN_03389 | -
OHPBAT: O-Phospho-4-hydroxy-L-threonine:2-oxoglutarate aminotransferase | glu-L + 2-Oxo-3-hydroxy-4-phosphobutanoate <=> 2-Oxoglutarate + O-Phospho-4-hydroxy-L-threonine | cytosol | 2.6.1.52 | KPN_00935 | -
4HTHRS: 4-Hydroxy-L-threonine synthase | H2O + O-Phospho-4-hydroxy-L-threonine => 4-Hydroxy-L-threonine + Phosphate | cytosol | 4.2.3, 4.2.3.1 | KPN_00004 | -
ADCYRS: adenosylcobyric acid synthase (glutamine-hydrolysing) | Adenosyl cobyrinate diamide + 4 ATP C10H12N5O13P3 + 4 gln-L + 4 H2O => Adenosyl-cobyric acid + 4 ADP C10H12N5O10P2 + 4 glu-L + 4 H+ + 4 Phosphate | cytosol | 6.3.5.10 | KPN_03184 | -
AMPMS2: 4-amino-2-methyl-5-phosphomethylpyrimidine synthetase | 5-amino-1-(5-phospho-D-ribosyl)imidazole + H2O + Nicotinamide adenine dinucleotide => 4-Amino-2-methyl-5-phosphomethylpyrimidine + 2 Formate + 3 H+ + Nicotinamide adenine dinucleotide - reduced | cytosol | - | KPN_04376 | -
PMPK: phosphomethylpyrimidine kinase | 4-Amino-2-methyl-5-phosphomethylpyrimidine + ATP C10H12N5O13P3 => 2-Methyl-4-amino-5-hydroxymethylpyrimidine diphosphate + ADP C10H12N5O10P2 | cytosol | 2.7.4.7 | KPN_02550 | -
2MAHMP: 2-Methyl-4-amino-5-hydroxymethylpyrimidine diphosphatase | 2-Methyl-4-amino-5-hydroxymethylpyrimidine diphosphate + H2O => 4-Amino-2-methyl-5-phosphomethylpyrimidine + H+ + Phosphate | cytosol | - | KPN_00408 or KPN_01142 | -
ASP1DC: aspartate 1-decarboxylase | asp-L + H+ => Beta-Alanine + CO2 | cytosol | 4.1.1.11, 4.1.1.15 | KPN_00139 | -
PANTS: pantothenate synthase | Beta-Alanine + ATP C10H12N5O13P3 + (R)-Pantoate => AMP C10H12N5O7P + H+ + (R)-Pantothenate + Diphosphate | cytosol | 6.3.2.1 | KPN_00140 | -
PNTK: pantothenate kinase | ATP C10H12N5O13P3 + (R)-Pantothenate => D-4'-Phosphopantothenate + ADP C10H12N5O10P2 + H+ | cytosol | 2.7.1.33 | KPN_04352 | -
PPNCL2: phosphopantothenate-cysteine ligase | D-4'-Phosphopantothenate + CTP C9H12N3O14P3 + cys-L => N-((R)-4-Phosphopantothenoyl)-L-cysteine + CMP C9H12N3O8P + H+ + Diphosphate | cytosol | 6.3.2.5 | KPN_03979 | -
PPCDC: phosphopantothenoylcysteine decarboxylase | N-((R)-4-Phosphopantothenoyl)-L-cysteine + H+ => CO2 + Pantetheine 4'-phosphate | cytosol | 4.1.1.36 | KPN_03979 | -
PTPATi: pantetheine-phosphate adenylyltransferase | ATP C10H12N5O13P3 + H+ + Pantetheine 4'-phosphate => Dephospho-CoA + Diphosphate | cytosol | 2.7.7.3 | KPN_03974 | -
DPCOAK: dephospho-CoA kinase | ATP C10H12N5O13P3 + Dephospho-CoA => ADP C10H12N5O10P2 + Coenzyme A + H+ | cytosol | 2.7.1.24 | KPN_00106 | -
TPRDCOAS: triphosphoribosyl-dephospho-CoA synthase | ATP C10H12N5O13P3 + Dephospho-CoA => 2'-(5''-triphosphoribosyl)-3'-dephospho-CoA + Adenine | cytosol | 2.4.2.52 | KPN_00038 | -
ASPO3: L-aspartate oxidase | asp-L + Ubiquinone-8 => H+ + Iminoaspartate + Ubiquinol-8 | cytosol | - | KPN_02899 | -
QULNS: quinolinate synthase | Dihydroxyacetone phosphate + Iminoaspartate => 2 H2O + Phosphate + Quinolinate | cytosol | 2.5.1.72 | KPN_00754 | -
NNDPR: nicotinate-nucleotide diphosphorylase (carboxylating) | 2 H+ + 5-Phospho-alpha-D-ribose 1-diphosphate + Quinolinate => CO2 + Nicotinate D-ribonucleotide + Diphosphate | cytosol | 2.4.2.19 | KPN_00111 | -
NNDMBRT: Nicotinate-nucleotide dimethylbenzimidazole phosphoribosyltransferase | 5,6-Dimethylbenzimidazole + Nicotinate D-ribonucleotide => N1-(5-Phospho-alpha-D-ribosyl)-5,6-dimethylbenzimidazole + H+ + Nicotinate | cytosol | 2.4.2.21 | KPN_02463 or KPN_03182 | -
RZ5PP: alpha-ribazole 5-phosphate phosphatase | N1-(5-Phospho-alpha-D-ribosyl)-5,6-dimethylbenzimidazole + H2O => Phosphate + N1-(alpha-D-ribosyl)-5,6-dimethylbenzimidazole | cytosol | 3.1.3.73 | KPN_00670 | -
ADOCBLS: Adenosylcobalamin 5'-phosphate synthase | Adenosine-GDP-cobinamide + N1-(alpha-D-ribosyl)-5,6-dimethylbenzimidazole => Adenosylcobalamin + GMP C10H12N5O8P + H+ | cytosol | 2.7.8.26 | KPN_02464 | -
CBLAT: cob(I)alamin adenosyltransferase | ATP C10H12N5O13P3 + Cob(I)alamin + H+ <=> Adenosylcobalamin + Inorganic triphosphate | cytosol | 2.5.1.17 | KPN_01266 | -
CBIAT: Cobinamide adenyltransferase | ATP C10H12N5O13P3 + Cobinamide + H+ <=> Adenosyl cobinamide + Inorganic triphosphate | cytosol | 2.5.1.17 | KPN_01266 | -
ADOCBIK: Adenosyl cobinamide kinase | Adenosyl cobinamide + ATP C10H12N5O13P3 => Adenosyl cobinamide phosphate + ADP C10H12N5O10P2 + H+ | cytosol | 2.7.1.156 | KPN_03183 | -
ACBIPGT: Adenosyl cobinamide phosphate guanyltransferase | Adenosyl cobinamide phosphate + GTP C10H12N5O14P3 + H+ => Adenosine-GDP-cobinamide + Diphosphate | cytosol | 2.7.7.62 | KPN_03183 | -
NAMNPP: nicotinic acid mononucleotide pyrophosphorylase | ATP C10H12N5O13P3 + H2O + Nicotinate + 5-Phospho-alpha-D-ribose 1-diphosphate => ADP C10H12N5O10P2 + Nicotinate D-ribonucleotide + Phosphate + Diphosphate | cytosol | 6.3.4.21 | KPN_00967 | -
ASPO4: L-aspartate oxidase | asp-L + Menaquinone 8 => H+ + Iminoaspartate + Menaquinol 8 | cytosol | - | KPN_02899 | -
ASPO5: L-aspartate oxidase | asp-L + Fumarate => H+ + Iminoaspartate + Succinate | cytosol | 1.5.99 | KPN_02899 | -
ASPO6: L-aspartate oxidase | asp-L + O2 => Hydrogen peroxide + H+ + Iminoaspartate | cytosol | 1.4.3.16 | KPN_02899 | -
BSORx: Biotin sulfoxide reductase | D-biotin d-sulfoxide + H+ + Nicotinamide adenine dinucleotide - reduced => Biotin + H2O + Nicotinamide adenine dinucleotide | cytosol | - | KPN_03909 | -
BSORy: Biotin sulfoxide reductase | D-biotin d-sulfoxide + H+ + Nicotinamide adenine dinucleotide phosphate - reduced => Biotin + H2O + Nicotinamide adenine dinucleotide phosphate | cytosol | 1.-.-.- | KPN_03909 | -
CHRPL: Chorismate pyruvate lyase | Chorismate => 4-Hydroxybenzoate + Pyruvate | cytosol | 4.1.3.40 | KPN_04427 | -
CPC2MT: precorrin-2 C20-methyltransferase | S-Adenosyl-L-methionine + Cobalt-precorrin-2 => S-Adenosyl-L-homocysteine + Cobalt-precorrin 3 + H+ | cytosol | 2.1.1.151 | KPN_03189 | -
CPC3MT: precorrin-3B C17-methyltransferase | S-Adenosyl-L-methionine + Cobalt-precorrin 3 => S-Adenosyl-L-homocysteine + Cobalt-precorrin 4 | cytosol | 2.1.1.131 | KPN_03192 | -
CPC6R: precorrin-6A reductase | Cobalt-precorrin 6 + H+ + Nicotinamide adenine dinucleotide phosphate - reduced => Cobalt-dihydro-precorrin 6 + Nicotinamide adenine dinucleotide phosphate | cytosol | 1.3.1.54 | KPN_03191 | -
DB4PS: 3,4-Dihydroxy-2-butanone-4-phosphate synthase | ru5p-D => 3,4-dihydroxy-2-butanone 4-phosphate + Formate + H+ | cytosol | 4.1.99.12 | KPN_03454 | -
RBFSa: riboflavin synthase | 4-(1-D-Ribitylamino)-5-aminouracil + 3,4-dihydroxy-2-butanone 4-phosphate => 6,7-Dimethyl-8-(1-D-ribityl)lumazine + 2 H2O + Phosphate | cytosol | 2.5.1.78, 2.5.1.9 | KPN_02000 | -
RBFSb: riboflavin synthase | 2 6,7-Dimethyl-8-(1-D-ribityl)lumazine => 4-(1-D-Ribitylamino)-5-aminouracil + Riboflavin C17H20N4O6 | cytosol | 2.5.1.9 | KPN_00367 | -
FLVR: flavin reductase | H+ + Nicotinamide adenine dinucleotide phosphate - reduced + Riboflavin C17H20N4O6 => Nicotinamide adenine dinucleotide phosphate + Reduced riboflavin | cytosol | 1.5.1.30, 1.5.1.41 | KPN_04338 or (KPN_03119 and KPN_03118) | -
FLVRx: flavin reductase (NAD) | H+ + Nicotinamide adenine dinucleotide - reduced + Riboflavin C17H20N4O6 => Nicotinamide adenine dinucleotide + Reduced riboflavin | cytosol | 1.5.1.36, 1.5.1.41 | KPN_04338 | -
RBFK: riboflavin kinase | ATP C10H12N5O13P3 + Riboflavin C17H20N4O6 => ADP C10H12N5O10P2 + FMN C17H19N4O9P + H+ | cytosol | 2.7.1.26 | KPN_00020 | -
FMNAT: FMN adenylyltransferase | ATP C10H12N5O13P3 + FMN C17H19N4O9P + H+ => Flavin adenine dinucleotide oxidized + Diphosphate | cytosol | 2.7.7.2 | KPN_00020 | -
FMNRx: FMN reductase | FMN C17H19N4O9P + H+ + Nicotinamide adenine dinucleotide - reduced => Reduced FMN + Nicotinamide adenine dinucleotide | cytosol | 1.5.1.-, 1.5.1.36, 1.5.1.39 | KPN_04338 or KPN_00973 | -
CYRDAR2: cob(II)yrinic acid a,c-diamide reductase (fmn-dependent) | 2 Cob(II)yrinate a,c diamide + Reduced FMN => 2 Cob(I)yrinate a,c diamide + FMN C17H19N4O9P + 2 H+ | cytosol | 1.16.8.1 | - | -
FMNRx2: FMN reductase | FMN C17H19N4O9P + H+ + Nicotinamide adenine dinucleotide phosphate - reduced => Reduced FMN + Nicotinamide adenine dinucleotide phosphate | cytosol | 1.5.1.-, 1.5.1.38, 1.5.1.39 | (KPN_03119 and KPN_03118) or KPN_00973 or KPN_04338 | -
DHBSH: 2,3-dihydroxybenzoylserine hydrolase | 2,3-dihydroxybenzoylserine + H2O => 2,3-Dihydroxybenzoate + ser-L | cytosol | - | - | -
DHBD: 2,3-dihydro-2,3-dihydroxybenzoate dehydrogenase | 2,3-Dihydro-2,3-dihydroxybenzoate + Nicotinamide adenine dinucleotide <=> 2,3-Dihydroxybenzoate + H+ + Nicotinamide adenine dinucleotide - reduced | cytosol | 1.3.1.28 | KPN_00614 | -
DHBS: 2,3-dihydroxybenzoate adenylate synthase | 2,3-Dihydroxybenzoate + ATP C10H12N5O13P3 + H+ => (2,3-Dihydroxybenzoyl)adenylate + Diphosphate | cytosol | 2.7.7.58 | KPN_00612 | -
ENTCS: enterochelin synthase | 3 (2,3-Dihydroxybenzoyl)adenylate + 3 L-seryl-AMP => 6 AMP C10H12N5O7P + Enterochelin + 9 H+ | cytosol | - | KPN_00601 | -
SERASr: (L-seryl)adenylate synthase | ATP C10H12N5O13P3 + H+ + ser-L <=> Diphosphate + L-seryl-AMP | cytosol | - | KPN_00605 | -
DXYLK: 1-Deoxy-D-xylulose kinase | ATP C10H12N5O13P3 + 1-deoxy-D-xylulose => ADP C10H12N5O10P2 + 1-deoxy-D-xylulose 5-phosphate + H+ | cytosol | 2.7.1 | KPN_03928 | -
E4PD: Erythrose 4-phosphate dehydrogenase | D-Erythrose 4-phosphate + H2O + Nicotinamide adenine dinucleotide <=> 4-Phospho-D-erythronate + 2 H+ + Nicotinamide adenine dinucleotide - reduced | cytosol | 1.2.1.72 | KPN_03356 | -
PERD: Erythronate 4-phosphate (4per) dehydrogenase | 4-Phospho-D-erythronate + Nicotinamide adenine dinucleotide <=> H+ + Nicotinamide adenine dinucleotide - reduced + 2-Oxo-3-hydroxy-4-phosphobutanoate | cytosol | 1.1.1.290 | KPN_02710 | -
FADRx: FAD reductase | Flavin adenine dinucleotide oxidized + H+ + Nicotinamide adenine dinucleotide - reduced => Flavin adenine dinucleotide reduced + Nicotinamide adenine dinucleotide | cytosol | 1.5.1.36, 1.5.1.37, 1.5.1.45 | KPN_04338 | -
FADRx2: FAD reductase | Flavin adenine dinucleotide oxidized + H+ + Nicotinamide adenine dinucleotide phosphate - reduced => Flavin adenine dinucleotide reduced + Nicotinamide adenine dinucleotide phosphate | cytosol | 1.5.1.30, 1.5.1.45 | KPN_03119 and KPN_03118 | -
FALDH2: formaldehyde dehydrogenase | Hydroxymethylglutathione + Nicotinamide adenine dinucleotide <=> S-Formylglutathione + H+ + Nicotinamide adenine dinucleotide - reduced | cytosol | 1.1.1, 1.1.1.284 | KPN_01952 | -
SFGTHi: S-Formylglutathione hydralase | S-Formylglutathione + H2O => Formate + Reduced glutathione + H+ | cytosol | 3.1.2.12 | KPN_02592 | -
FE3Ri: Fe(III) reduction | Flavin adenine dinucleotide reduced + 2 Iron (Fe3+) => Flavin adenine dinucleotide oxidized + 2 Fe2+ + 2 H+ | cytosol | - | KPN_04338 | -
GDPDPK: GDP diphosphokinase | ATP C10H12N5O13P3 + GDP C10H12N5O11P2 => AMP C10H12N5O7P + H+ + Guanosine 3',5'-bis(diphosphate) | cytosol | 2.7.6.5 | KPN_03998 or KPN_03126 | -
PPGPPDP: guanosine-3',5'-bis(diphosphate) 3'-diphosphatase | H2O + Guanosine 3',5'-bis(diphosphate) => GDP C10H12N5O11P2 + Diphosphate | cytosol | 3.1.7.2 | KPN_03998 | -
GTHRDHpp: glutathione hydralase (periplasmic) | Reduced glutathione + H2O => Cys Gly C5H10N2O3S + glu-L | periplasm | 3.4.19, 3.4.19.13 | KPN_03807 | -
GTPCI: GTP cyclohydrolase I | GTP C10H12N5O14P3 + H2O => 2-Amino-4-hydroxy-6-(erythro-1,2,3-trihydroxypropyl)dihydropteridine triphosphate + Formate + H+ | cytosol | 3.5.4.16 | KPN_02591 | -
DHPTPE: dihydroneopterin triphosphate 2'-epimerase | 2-Amino-4-hydroxy-6-(erythro-1,2,3-trihydroxypropyl)dihydropteridine triphosphate <=> Dihydromonapterin-triphosphate | cytosol | 5.1.99. | KPN_02693 | -
DNTPPA: Dihydroneopterin triphosphate pyrophosphatase | 2-Amino-4-hydroxy-6-(erythro-1,2,3-trihydroxypropyl)dihydropteridine triphosphate + H2O => Dihydroneopterin monophosphate + H+ + Diphosphate | cytosol | 3.6.1.67 | KPN_02379 or KPN_00103 | -
DNMPPA: Dihydroneopterin monophosphate dephosphorylase | Dihydroneopterin monophosphate + H2O => Dihydroneopterin + Phosphate | cytosol | 3.6.1, 3.6.1.- | - | -
GTPCII2: GTP cyclohydrolase II (25drapp) | GTP C10H12N5O14P3 + 3 H2O => 2,5-Diamino-6-(ribosylamino)-4-(3H)-pyrimidinone 5'-phosphate + Formate + 2 H+ + Diphosphate | cytosol | 3.5.4.25 | KPN_01273 | -
DHPPDA2: diaminohydroxyphosphoribosylaminopryrimidine deaminase (25drapp) | 2,5-Diamino-6-(ribosylamino)-4-(3H)-pyrimidinone 5'-phosphate + H2O + H+ => 5-Amino-6-(5'-phosphoribosylamino)uracil + Ammonium | cytosol | 3.5.4.26 | KPN_00366 | -
APRAUR: 5-amino-6-(5-phosphoribosylamino)uracil reductase | 5-Amino-6-(5'-phosphoribosylamino)uracil + H+ + Nicotinamide adenine dinucleotide phosphate - reduced => 5-Amino-6-(5'-phosphoribitylamino)uracil + Nicotinamide adenine dinucleotide phosphate | cytosol | 1.1.1.193 | KPN_00366 | -
PMDPHT: pyrimidine phosphatase | 5-Amino-6-(5'-phosphoribitylamino)uracil + H2O => 4-(1-D-Ribitylamino)-5-aminouracil + Phosphate | cytosol | 3.1.3.-, 3.1.3.104 | KPN_04397 | -
GTPDPK: GTP diphosphokinase | ATP C10H12N5O13P3 + GTP C10H12N5O14P3 => AMP C10H12N5O7P + Guanosine 3'-diphosphate 5'-triphosphate + H+ | cytosol | 2.7.6.5 | KPN_03126 | -
GTPDPDP: guanosine-5'-triphosphate,3'-diphosphate diphosphatase | Guanosine 3'-diphosphate 5'-triphosphate + H2O => H+ + Phosphate + Guanosine 3',5'-bis(diphosphate) | cytosol | 3.6.1.11, 3.6.1.40 | KPN_04280 | -
HETZK: hydroxyethylthiazole kinase | 4-Methyl-5-(2-hydroxyethyl)-thiazole + ATP C10H12N5O13P3 => 4-Methyl-5-(2-phosphoethyl)-thiazole + ADP C10H12N5O10P2 + H+ | cytosol | 2.7.1.50 | KPN_02551 | -
HMPK1: hydroxymethylpyrimidine kinase (ATP) | 4-Amino-5-hydroxymethyl-2-methylpyrimidine + ATP C10H12N5O13P3 => 4-Amino-2-methyl-5-phosphomethylpyrimidine + ADP C10H12N5O10P2 + H+ | cytosol | 2.7.1.49 | KPN_02760 or KPN_02550 | -
HPPK2: 6-hydroxymethyl-dihydropterin pyrophosphokinase | 6-hydroxymethyl dihydropterin + ATP C10H12N5O13P3 => 6-hydroxymethyl-dihydropterin pyrophosphate + AMP C10H12N5O7P + H+ | cytosol | 2.7.6.3 | KPN_00142 | -
ICHORS: isochorismate synthase | Chorismate <=> Isochorismate | cytosol | 5.4.4.2 | KPN_02663 | -
ICHORT: isochorismatase | H2O + Isochorismate => 2,3-Dihydro-2,3-dihydroxybenzoate + Pyruvate | cytosol | 3.3.2.1 | KPN_00613 | -
MOHMT: 3-methyl-2-oxobutanoate hydroxymethyltransferase | 3-Methyl-2-oxobutanoate + H2O + 5,10-Methylenetetrahydrofolate => 2-Dehydropantoate + 5,6,7,8-Tetrahydrofolate | cytosol | 2.1.2.11 | KPN_00141 | -
DPR: 2-dehydropantoate 2-reductase | 2-Dehydropantoate + H+ + Nicotinamide adenine dinucleotide phosphate - reduced => Nicotinamide adenine dinucleotide phosphate + (R)-Pantoate | cytosol | 1.1.1.169 | KPN_00378 or KPN_04273 | -
NADDP: NAD diphosphatase | H2O + Nicotinamide adenine dinucleotide => AMP C10H12N5O7P + 2 H+ + NMN C11H14N2O8P | cytosol | 3.6.1.22, 3.6.1.9 | KPN_04378 or KPN_02758 | -
NMNAT: nicotinamide-nucleotide adenylyltransferase | ATP C10H12N5O13P3 + H+ + NMN C11H14N2O8P => Nicotinamide adenine dinucleotide + Diphosphate | cytosol | 2.7.7.1, 2.7.7.18 | KPN_00671 or KPN_04845 | -
NMNN: NMN nucleosidase | H2O + NMN C11H14N2O8P => H+ + Nicotinamide + Alpha-D-Ribose 5-phosphate | cytosol | 3.2.2.14 | - | -
NNAM: nicotinamidase | H2O + Nicotinamide => Nicotinate + Ammonium | cytosol | 3.5.1.19 | KPN_01202 | -
NADK: NAD kinase | ATP C10H12N5O13P3 + Nicotinamide adenine dinucleotide => ADP C10H12N5O10P2 + H+ + Nicotinamide adenine dinucleotide phosphate | cytosol | 2.7.1.23 | KPN_02937 | -
NADN: NAD nucleosidase | H2O + Nicotinamide adenine dinucleotide => ADPribose C15H21N5O14P2 + H+ + Nicotinamide | cytosol | 3.2.2.5, 3.2.2.6, 3.5.1.- | - | -
NADS1: NAD synthase (nh3) | ATP C10H12N5O13P3 + Deamino-NAD+ + Ammonium => AMP C10H12N5O7P + H+ + Nicotinamide adenine dinucleotide + Diphosphate | cytosol | 6.3.1.5, 6.3.5.1 | KPN_01228 | -
TMK: thiamine kinase | ATP C10H12N5O13P3 + Thiamin => ADP C10H12N5O10P2 + H+ + Thiamin monophosphate | cytosol | 2.7.1.89 | KPN_01103 | -

Genes: KPN_00408, KPN_01142, KPN_00004, KPN_00174, KPN_03183, KPN_02888, KPN_01094, KPN_02328, KPN_03746, KPN_03184, KPN_02464, KPN_00903, KPN_02876, KPN_00799, KPN_04329, KPN_04376, KPN_00801, KPN_00366, KPN_00139, KPN_02899, KPN_03909, KPN_00800, KPN_01266, KPN_02237, KPN_04427, KPN_03189, KPN_03192, KPN_03191, KPN_02779, KPN_04175, KPN_03389, KPN_03454, KPN_00803, KPN_00614, KPN_00612, KPN_00045, KPN_01523, KPN_02705, KPN_04225, KPN_03587, KPN_02693, KPN_00373, KPN_00024, KPN_02641, KPN_02379, KPN_00103, KPN_00106, KPN_00378, KPN_04273, KPN_00186, KPN_00372, KPN_03928, KPN_03356, KPN_00601, KPN_04338, KPN_03119, KPN_03118, KPN_01952, KPN_00020, KPN_00973, KPN_00169, KPN_03998, KPN_03126, KPN_03019, KPN_02235, KPN_02750, KPN_03866, KPN_03807, KPN_03380, KPN_02591, KPN_01273, KPN_04280, KPN_04428, KPN_00390, KPN_02551, KPN_04304, KPN_02760, KPN_02550, KPN_00142, KPN_02663, KPN_00613, KPN_03317, KPN_02845, KPN_03108, KPN_03109, KPN_00141, KPN_04378, KPN_02758, KPN_02937, KPN_01228, KPN_00967, KPN_00671, KPN_04845, KPN_01202, KPN_02463, KPN_03182, KPN_00111, KPN_02660, KPN_03597, KPN_00935, KPN_00687, KPN_03343, KPN_02701, KPN_04337, KPN_04331, KPN_02662, KPN_00140, KPN_01976, KPN_02889, KPN_00049, KPN_01121, KPN_02710, KPN_04397, KPN_04352, KPN_00316, KPN_03979, KPN_04344, KPN_03974, KPN_02766, KPN_01974, KPN_00754, KPN_02000, KPN_00367, KPN_00670, KPN_00605, KPN_02592, KPN_03754, KPN_02658, KPN_02659, KPN_00369, KPN_00375, KPN_02862, KPN_04373, KPN_04371, KPN_04374, KPN_04372, KPN_01103, KPN_04375, KPN_00038, KPN_00187, KPN_04302, KPN_04303, KPN_04379